Galactose metabolism in an organism or community that the file does not name
Subsystem of gapfilled_cpd00201_c0 (C-CoMP-STC/GEM-mit1002), a genome-scale metabolic model of an organism or community that the file does not name. It holds 15 reactions and 6 genes.
The model file names no subsystems; reactions are grouped by the subsystem or pathway that their identifiers have in BiGG, VMH, KEGG or MetaCyc, so a group may be only a fragment of its pathway.

reaction | equation | compartment | EC | gene rule | PMID
rxn02314_c0: ATP:D-tagatose-6-phosphate 1-phosphotransferase | ATP + D-Tagatose 6-phosphate -> ADP + H+ + D-Tagatose 1,6-biphosphate | cytosol | 2.7.1.11, 2.7.1.144, 2.7.1.56 | 1912 | -
rxn00214_c0: UDPglucose 4-epimerase | UDP-glucose <-> UDP-galactose | cytosol | 5.1.3.2 | 946 | -
rxn00701_c0: UDPglucose:alpha-D-galactose-1-phosphate uridylyltransferase | UDP-glucose + D-Galactose 1-phosphate <-> UDP-galactose + Glucose-1-phosphate | cytosol | 2.7.7.12 | 181 | -
rxn03504_c0: N-Acetyl-D-galactosamine 6-phosphate amidohydrolase | H2O + N-Acetyl-D-galactosamine 6-phosphate <-> Acetate + D-Galactosamine 6-phosphate | cytosol | 3.5.1.25 | 887 | -
rxn02596_c0: a-galactosidase (stachyose) | H2O + Stachyose -> Galactose + Melitose | cytosol | 3.2.1.22 | 187 | -
rxn00817_c0: melibiose galactohydrolase | H2O + Melibiose <-> D-Glucose + Galactose | cytosol | 3.2.1.22 | 187 | -
rxn00808_c0: ATP:D-galactose 1-phosphotransferase | ATP + Galactose -> ADP + H+ + D-Galactose 1-phosphate | cytosol | 2.7.1.6 | 182 | -
rxn00355_c0: UTP:alpha-D-galactose-1-phosphate uridylyltransferase | UTP + D-Galactose 1-phosphate -> PPi + UDP-galactose | cytosol | 2.7.7.10 | 181 | -
rxn15121_c0: ATP:D-galactose 1-phosphotransferase | ATP + alpha-D-Galactose <-> ADP + H+ + D-Galactose 1-phosphate | cytosol | 2.7.1.6 | - | -
rxn11551_c0: galactitol:NAD+ 1-oxidoreductase | NADH + H+ + Galactose <-> NAD + Dulcose | cytosol | 1.1.1.21 | - | -
rxn00810_c0: D-Galactose:NAD+ 1-oxidoreductase | NAD + Galactose <-> NADH + H+ + D-Galactono-1,4-lactone | cytosol | 1.1.1.48 | - | -
rxn00818_c0: Raffinose galactohydrolase | H2O + Melitose -> Sucrose + Galactose | cytosol | 3.2.1.22 | 187 | -
rxn03838_c0: rxn03838 | H2O + Manninotriose -> Galactose + Melibiose | cytosol | 3.2.1.22 | 187 | -
rxn02332_c0: Lactose 6-phosphate 6-phosphogalactohydrolase | H2O + Lactose-6-phosphate <-> beta-D-Glucose + 6-Phospho-D-galactose | cytosol | 3.2.1.85 | - | -
rxn02429_c0: ATP:2-dehydro-3-deoxy-galactonokinase | ATP + 2-Dehydro-3-deoxy-D-galactonate <-> ADP + H+ + 2-Dehydro-3-deoxy-D-galactonate 6-phosphate | cytosol | 2.7.1.178, 2.7.1.58 | - | -